Fatty acid elongation in Escherichia coli (strain 'clone D i2')
Subsystem of Path2Models BMID000000142537, a genome-scale metabolic model of Escherichia coli (strain 'clone D i2'). It holds 25 reactions and 10 genes.
The model assigns no subsystems; reactions are grouped by the KEGG pathway of their KEGG reaction, so a group may be only a fragment of its pathway. Arrows are two-way because the pipeline did not curate directions.

1. butanoyl-CoA:acetyl-CoA C-butanoyltransferase (MNXR343_i), EC 2.3.1.155, 2.3.1.16, 2.3.1.9
   CoA + 3-oxohexanoyl-CoA <-> acetyl-CoA(4-) + butanoyl-CoA  (intracellular)
   Genes: i02_2565 or i02_3160 or i02_2684

2. Hexanoyl-CoA:acetyl-CoA C-acyltransferase (MNXR344_i), EC 2.3.1.155, 2.3.1.16, 2.3.1.9
   CoA + 3-oxooctanoyl-CoA <-> acetyl-CoA(4-) + hexanoyl-CoA  (intracellular)
   Genes: i02_2684

3. Octanoyl-CoA:acetyl-CoA C-acyltransferase (MNXR345_i), EC 2.3.1.155, 2.3.1.16, 2.3.1.9
   CoA + 3-oxodecanoyl-CoA <-> acetyl-CoA(4-) + octanoyl-CoA(4-)  (intracellular)
   Genes: i02_2684

4. Decanoyl-CoA:acetyl-CoA C-acyltransferase (MNXR346_i), EC 2.3.1.155, 2.3.1.16, 2.3.1.9
   CoA + 3-oxolauroyl-CoA <-> acetyl-CoA(4-) + decanoyl-CoA  (intracellular)
   Genes: i02_2684

5. Lauroyl-CoA:acetyl-CoA C-acyltransferase (MNXR347_i), EC 2.3.1.155, 2.3.1.16, 2.3.1.9
   CoA + 3-oxotetradecanoyl-CoA <-> acetyl-CoA(4-) + lauroyl-CoA(4-)  (intracellular)
   Genes: i02_2684

6. myristoyl-CoA:acetylCoA C-myristoyltransferase (MNXR348_i), EC 2.3.1.155, 2.3.1.16, 2.3.1.9
   CoA + 3-oxopalmitoyl-CoA(4-) <-> acetyl-CoA(4-) + myristoyl-CoA(4-)  (intracellular)
   Genes: i02_2684

7. trans-Tetradec-2-enoyl-CoA reductase (MNXR15513_i), EC 1.3.1.38, 1.3.1.8
   H(+) + NADPH + trans-tetradec-2-enoyl-CoA <-> myristoyl-CoA(4-) + NADP(+)  (intracellular)
   Genes: i02_0351

8. hexadecanoyl-CoA:NADP+ trans-2-oxidoreductase (MNXR14765_i), EC 1.3.1.38, 1.3.1.8
   H(+) + (E)-hexadec-2-enoyl-CoA + NADPH <-> NADP(+) + palmitoyl-CoA  (intracellular)
   Genes: i02_0351

9. trans-Dodec-2-enoyl-CoA reductase (MNXR15466_i), EC 1.3.1.38, 1.3.1.8
   H(+) + NADPH + trans-dodec-2-enoyl-CoA(4-) <-> lauroyl-CoA(4-) + NADP(+)  (intracellular)
   Genes: i02_0351

10. trans-Dec-2-enoyl-CoA reductase (MNXR15771_i), EC 1.3.1.38, 1.3.1.8
   H(+) + trans-dec-2-enoyl-CoA + NADPH <-> decanoyl-CoA + NADP(+)  (intracellular)
   Genes: i02_0351

11. trans-Oct-2-enoyl-CoA reductase (MNXR11079_i), EC 1.3.1.38, 1.3.1.8
   H(+) + NADPH + trans-oct-2-enoyl-CoA <-> octanoyl-CoA(4-) + NADP(+)  (intracellular)
   Genes: i02_0351

12. trans-Hex-2-enoyl-CoA reductase (MNXR11078_i), EC 1.3.1.38, 1.3.1.8
   H(+) + NADPH + trans-hex-2-enoyl-CoA <-> NADP(+) + hexanoyl-CoA  (intracellular)
   Genes: i02_0351

13. Palmitoyl-CoA hydrolase (MNXR1988_i), EC 3.1.2.2, 3.1.2.22
   H2O + palmitoyl-CoA <-> H(+) + palmitate + CoA  (intracellular)
   Genes: i02_1551 or i02_0547 or i02_0591 or i02_2029

14. (S)-hydroxyhexanoyl-CoA:NAD+ oxidoreductase (MNXR2901_i), EC 1.1.1.211, 1.1.1.35
   H(+) + NADH(2-) + 3-oxohexanoyl-CoA <-> (S)-3-hydroxyhexanoyl-CoA + NAD(+)  (intracellular)
   Genes: i02_2683 or i02_4387

15. (S)-Hydroxyhexanoyl-CoA hydro-lyase (MNXR1866_i), EC 4.2.1.-, 4.2.1.17, 4.2.1.74
   H2O + trans-hex-2-enoyl-CoA <-> (S)-3-hydroxyhexanoyl-CoA  (intracellular)
   Genes: i02_2683 or i02_4387

16. (S)-hydroxyoctanoyl-CoA:NAD+ oxidoreductase (MNXR2902_i), EC 1.1.1.211, 1.1.1.35
   H(+) + NADH(2-) + 3-oxooctanoyl-CoA <-> (S)-3-hydroxyoctanoyl-CoA + NAD(+)  (intracellular)
   Genes: i02_2683 or i02_4387

17. (S)-Hydroxyoctanoyl-CoA hydro-lyase (MNXR1867_i), EC 4.2.1.17, 4.2.1.74
   H2O + trans-oct-2-enoyl-CoA <-> (S)-3-hydroxyoctanoyl-CoA  (intracellular)
   Genes: i02_2683 or i02_4387

18. (S)-hydroxydecanoyl-CoA:NAD+ oxidoreductase (MNXR2903_i), EC 1.1.1.211, 1.1.1.35
   H(+) + NADH(2-) + 3-oxodecanoyl-CoA <-> (S)-3-hydroxydecanoyl-CoA + NAD(+)  (intracellular)
   Genes: i02_2683 or i02_4387

19. (S)-Hydroxydecanoyl-CoA hydro-lyase (MNXR1868_i), EC 4.2.1.17, 4.2.1.74
   H2O + trans-dec-2-enoyl-CoA <-> (S)-3-hydroxydecanoyl-CoA  (intracellular)
   Genes: i02_2683 or i02_4387

20. (S)-3-hydroxydodecanoyl-CoA:NAD+ oxidoreductase (MNXR2904_i), EC 1.1.1.211, 1.1.1.35
   H(+) + NADH(2-) + 3-oxolauroyl-CoA <-> (S)-3-hydroxylauroyl-CoA + NAD(+)  (intracellular)
   Genes: i02_2683 or i02_4387

21. (S)-3-Hydroxydodecanoyl-CoA hydro-lyase (MNXR1869_i), EC 4.2.1.17, 4.2.1.74
   H2O + trans-dodec-2-enoyl-CoA(4-) <-> (S)-3-hydroxylauroyl-CoA  (intracellular)
   Genes: i02_2683 or i02_4387

22. (S)-3-Hydroxytetradecanoyl-CoA:NAD+ oxidoreductase (MNXR2905_i), EC 1.1.1.211, 1.1.1.35
   H(+) + NADH(2-) + 3-oxotetradecanoyl-CoA <-> (S)-3-hydroxytetradecanoyl-CoA + NAD(+)  (intracellular)
   Genes: i02_2683 or i02_4387

23. (S)-3-Hydroxytetradecanoyl-CoA hydro-lyase (MNXR1870_i), EC 4.2.1.17, 4.2.1.74
   H2O + trans-tetradec-2-enoyl-CoA <-> (S)-3-hydroxytetradecanoyl-CoA  (intracellular)
   Genes: i02_2683 or i02_4387

24. (S)-3-Hydroxyhexadecanoyl-CoA:NAD+ oxidoreductase (MNXR2906_i), EC 1.1.1.211, 1.1.1.35
   H(+) + NADH(2-) + 3-oxopalmitoyl-CoA(4-) <-> NAD(+) + (S)-3-hydroxypalmitoyl-CoA  (intracellular)
   Genes: i02_2683 or i02_4387

25. (S)-3-Hydroxyhexadecanoyl-CoA hydro-lyase (MNXR1871_i), EC 4.2.1.17, 4.2.1.74
   H2O + (E)-hexadec-2-enoyl-CoA <-> (S)-3-hydroxypalmitoyl-CoA  (intracellular)
   Genes: i02_2683 or i02_4387

Genes: i02_2565, i02_3160, i02_2684, i02_2683, i02_4387, i02_1551, i02_0547, i02_0591, i02_2029, i02_0351